Biosynthesis of secondary metabolites - Eriocheir sinensis (Chinese mitten crab) (part 2 of 2)
KEGG pathway esn01110
Organism: Eriocheir sinensis (Chinese mitten crab) (Eukaryotes > Animals > other Arthropods > Crustaceans)
Projected from a reference pathway through KEGG orthologs, so not all of it need apply to this organism.

[Further reactions]
- Phosphatidate <=> 1-Acyl-sn-glycerol 3-phosphate. Phosphatidate + CoA <=> 1-Acyl-sn-glycerol 3-phosphate + Acyl-CoA (R02241, EC 2.3.1.51). Catalysed by lysophosphatidate acyltransferase: 127002797; lysophospholipid acyltransferase 1/2: oys (126986460); lysophosphatidic acid acyltransferase / lysophosphatidylinositol acyltransferase: 127009041; lysophosphatidiate acyltransferase: 127005930.
- 1,2-Diacyl-sn-glycerol <=> Phosphatidate. ATP + 1,2-Diacyl-sn-glycerol <=> ADP + Phosphatidate (R02240, EC 2.7.1.107). Catalysed by diacylglycerol kinase (ATP): rdgA (126984509), 126986716, Dgkepsilon (126988710), 127003317, Dgk (127004350).
- Links Triacylglycerol and 1,2-Diacyl-sn-glycerol. Triacylglycerol + CoA <=> 1,2-Diacyl-sn-glycerol + Acyl-CoA (R02251, EC 2.3.1.20). Catalysed by diacylglycerol O-acyltransferase 1: mdy (126987157).
- Phosphatidylcholine <=> (9Z,12Z,15Z)-Octadecatrienoic acid. Phosphatidylcholine + H2O <=> 1-Acyl-sn-glycero-3-phosphocholine + (9Z,12Z,15Z)-Octadecatrienoic acid (R07859, EC 3.1.1.4). Catalysed by secretory phospholipase A2: 126981436, 126982119, 127008520; calcium-independent phospholipase A2: 126985711, iPLA2-VIA (127007265).
- Phosphatidylethanolamine <=> 1,2-Diacyl-sn-glycerol. Phosphatidylethanolamine + H2O <=> 1,2-Diacyl-sn-glycerol + Ethanolamine phosphate (R02052, EC 3.1.4.62). Catalysed by sphingomyelin synthase / ceramide phosphoethanolamine synthase / phosphatidylethanolamine phospholipase C: 126980855; ceramide phosphoethanolamine synthase / phosphatidylethanolamine phospholipase C: 127002841.
- Phosphatidylethanolamine <=> 1,2-Diacyl-sn-glycerol. CDP-ethanolamine + 1,2-Diacyl-sn-glycerol <=> CMP + Phosphatidylethanolamine (R02057, EC 2.7.8.1). Catalysed by ethanolaminephosphotransferase: bbc (126983205), 126988142.
- Phosphatidylserine <=> Phosphatidylethanolamine. Phosphatidylethanolamine + L-Serine <=> Phosphatidylserine + Ethanolamine (R07376, EC 2.7.8.29). Catalysed by phosphatidylserine synthase 2: 126999902.
- ADP <=> ATP. ATP + NDP <=> ADP + Nucleoside triphosphate (R00331, EC 2.7.4.6). Catalysed by nucleoside-diphosphate kinase: 127001780, awd (127006975), nmdyn-D7 (127009020).
- L-Ornithine <=> L-Glutamate 5-semialdehyde. L-Ornithine + 2-Oxoglutarate <=> L-Glutamate 5-semialdehyde + L-Glutamate (R00667, EC 2.6.1.13). Catalysed by ornithine--oxo-acid transaminase: Oat (126982236).
- L-Glutamate 5-semialdehyde <=> L-Glutamyl 5-phosphate. L-Glutamate 5-semialdehyde + Orthophosphate + NADP+ <=> L-Glutamyl 5-phosphate + NADPH + H+ (R03313, EC 1.2.1.41). Catalysed by delta-1-pyrroline-5-carboxylate synthetase: P5CS.
- L-Ornithine <=> Putrescine. L-Ornithine <=> Putrescine + CO2 (R00670, EC 4.1.1.17). Catalysed by ornithine decarboxylase: 127007514.
- S-Adenosylmethioninamine + Putrescine <=> Spermidine. S-Adenosylmethioninamine + Putrescine <=> 5'-Methylthioadenosine + Spermidine (R01920, EC 2.5.1.16). Catalysed by spermidine synthase: SpdS (126983506).
- sn-Glycerol 3-phosphate <=> Glycerone phosphate. sn-Glycerol 3-phosphate + NAD+ <=> Glycerone phosphate + NADH + H+ (R00842, EC 1.1.1.8). Catalysed by glycerol-3-phosphate dehydrogenase (NAD+): Gpdh1 (126981522).
- sn-Glycerol 3-phosphate <=> Glycerone phosphate. sn-Glycerol 3-phosphate + FAD <=> Glycerone phosphate + FADH2 (R00848, EC 1.1.5.3). Catalysed by glycerol-3-phosphate dehydrogenase: Gpo1 (126987716).
- sn-Glycerol 3-phosphate <=> 1-Acyl-sn-glycerol 3-phosphate. sn-Glycerol 3-phosphate + Acyl-CoA <=> 1-Acyl-sn-glycerol 3-phosphate + CoA (R00851, EC 2.3.1.15). Catalysed by glycerol-3-phosphate O-acyltransferase 1/2: mino (127007389); glycerol-3-phosphate O-acyltransferase 3/4: Gpat4 (127003367), 127007846.
- D-Ribulose 5-phosphate <=> D-Xylulose 5-phosphate (R01529, EC 5.1.3.1). Catalysed by ribulose-phosphate 3-epimerase: Rpe (126988339).
- 4-Hydroxy-3-polyprenylbenzoate <=> 3,4-Dihydroxy-5-polyprenylbenzoate. 4-Hydroxy-3-polyprenylbenzoate + 2 Reduced [2Fe-2S] ferredoxin + Oxygen + 2 H+ <=> 3,4-Dihydroxy-5-polyprenylbenzoate + 2 Oxidized [2Fe-2S] ferredoxin + H2O (R08770, EC 1.14.15.45). Catalysed by 4-hydroxy-3-polyprenylbenzoate 5-hydroxylase / 2-methoxy-6-polyprenylphenol 4-hydroxylase: Coq6 (127005105).
- 3,4-Dihydroxy-5-polyprenylbenzoate <=> 3-Methoxy-4-hydroxy-5-polyprenylbenzoate. 3,4-Dihydroxy-5-polyprenylbenzoate + S-Adenosyl-L-methionine <=> 3-Methoxy-4-hydroxy-5-polyprenylbenzoate + S-Adenosyl-L-homocysteine (R08771, EC 2.1.1.114). Catalysed by polyprenyldihydroxybenzoate methyltransferase / 3-demethylubiquinol 3-O-methyltransferase: 126999723.
- 3-Methoxy-4-hydroxy-5-polyprenylbenzoate <=> 2-Polyprenyl-6-methoxyphenol. 3-Methoxy-4-hydroxy-5-polyprenylbenzoate <=> 2-Polyprenyl-6-methoxyphenol + CO2 (R08772, EC 4.1.1.130). Catalysed by 4-hydroxy-3-methoxy-5-polyprenylbenzoate decarboxylase: Coq4 (126999240).
- 2-Polyprenyl-6-methoxyphenol <=> 2-Polyprenyl-6-methoxy-1,4-benzoquinone. 2-Polyprenyl-6-methoxyphenol + Oxygen <=> 2-Polyprenyl-6-methoxy-1,4-benzoquinone + H2O (R08773, EC 1.14.13.-). Catalysed by 4-hydroxy-3-polyprenylbenzoate 5-hydroxylase / 2-methoxy-6-polyprenylphenol 4-hydroxylase: Coq6.
- 2-Polyprenyl-6-methoxy-1,4-benzoquinone <=> 2-Polyprenyl-3-methyl-6-methoxy-1,4-benzoquinone. 2-Polyprenyl-6-methoxy-1,4-benzoquinone + S-Adenosyl-L-methionine <=> 2-Polyprenyl-3-methyl-6-methoxy-1,4-benzoquinone + S-Adenosyl-L-homocysteine (R08774). Catalysed by 2-methoxy-6-polyprenyl-1,4-benzoquinol methylase: Coq5.
- 2-Polyprenyl-3-methyl-6-methoxy-1,4-benzoquinone <=> 2-Polyprenyl-3-methyl-5-hydroxy-6-methoxy-1,4-benzoquinone. 2-Polyprenyl-3-methyl-6-methoxy-1,4-benzoquinone + Reduced acceptor + Oxygen <=> 2-Polyprenyl-3-methyl-5-hydroxy-6-methoxy-1,4-benzoquinone + Acceptor + H2O (R08775, EC 1.14.13.-). Catalysed by 3-demethoxyubiquinol 3-hydroxylase: Coq7.
- 2-Polyprenyl-3-methyl-5-hydroxy-6-methoxy-1,4-benzoquinone <=> Ubiquinone. 2-Polyprenyl-3-methyl-5-hydroxy-6-methoxy-1,4-benzoquinone + S-Adenosyl-L-methionine <=> Ubiquinone + S-Adenosyl-L-homocysteine (R08781, EC 2.1.1.64). Catalysed by polyprenyldihydroxybenzoate methyltransferase / 3-demethylubiquinol 3-O-methyltransferase: 126999723.
- 2-Polyprenyl-3-methyl-6-methoxy-1,4-benzoquinone <=> 2-Polyprenyl-3-methyl-5-hydroxy-6-methoxy-1,4-benzoquinone. 2-Polyprenyl-3-methyl-6-methoxy-1,4-benzoquinone + NADH + Oxygen <=> 2-Polyprenyl-3-methyl-5-hydroxy-6-methoxy-1,4-benzoquinone + NAD+ + H2O (R13408, EC 1.14.13.253). Catalysed by 3-demethoxyubiquinone 3-hydroxylase (NADH): Coq7.
- D-Fructose 6-phosphate <=> D-Fructose 1,6-bisphosphate. ATP + D-Fructose 6-phosphate <=> ADP + D-Fructose 1,6-bisphosphate (R00756, EC 2.7.1.11). Catalysed by 6-phosphofructokinase 1: Pfk (126981334).
- D-Fructose 1,6-bisphosphate <=> Glycerone phosphate + D-Glyceraldehyde 3-phosphate (R01068, EC 4.1.2.13). Catalysed by fructose-bisphosphate aldolase, class I: Ald1 (127001991).
- D-Glyceraldehyde 3-phosphate <=> Glycerone phosphate (R01015, EC 5.3.1.1). Catalysed by triosephosphate isomerase (TIM): 126987548, 127005860, 127005861, 127005862, 127005863, 127005864.
- D-Glyceraldehyde 3-phosphate <=> 3-Phospho-D-glyceroyl phosphate. D-Glyceraldehyde 3-phosphate + Orthophosphate + NAD+ <=> 3-Phospho-D-glyceroyl phosphate + NADH + H+ (R01061, EC 1.2.1.12). Catalysed by glyceraldehyde 3-phosphate dehydrogenase (phosphorylating): 127005866.
- D-Glyceraldehyde 3-phosphate + D-Fructose 6-phosphate <=> D-Erythrose 4-phosphate + D-Xylulose 5-phosphate. D-Fructose 6-phosphate + D-Glyceraldehyde 3-phosphate <=> D-Erythrose 4-phosphate + D-Xylulose 5-phosphate (R01067, EC 2.2.1.1). Catalysed by transketolase: 126986717.
- D-Glyceraldehyde 3-phosphate + Sedoheptulose 7-phosphate <=> D-Xylulose 5-phosphate + D-Ribose 5-phosphate. Sedoheptulose 7-phosphate + D-Glyceraldehyde 3-phosphate <=> D-Ribose 5-phosphate + D-Xylulose 5-phosphate (R01641, EC 2.2.1.1). Catalysed by transketolase: 126986717.
- D-Ribose 5-phosphate <=> 5-Phospho-alpha-D-ribose 1-diphosphate. ATP + D-Ribose 5-phosphate <=> AMP + 5-Phospho-alpha-D-ribose 1-diphosphate (R01049, EC 2.7.6.1). Catalysed by ribose-phosphate pyrophosphokinase: Prps (127009336).
- D-Ribose 5-phosphate <=> D-Ribulose 5-phosphate (R01056, EC 5.3.1.6). Catalysed by ribose 5-phosphate isomerase A: Rpi (127002883).
- D-Glyceraldehyde 3-phosphate + Sedoheptulose 7-phosphate <=> D-Erythrose 4-phosphate + D-Fructose 6-phosphate. Sedoheptulose 7-phosphate + D-Glyceraldehyde 3-phosphate <=> D-Erythrose 4-phosphate + D-Fructose 6-phosphate (R08575, EC 2.2.1.2). Catalysed by transaldolase: Taldo (127001658).
- D-Fructose 6-phosphate <=> D-Fructose 1,6-bisphosphate. D-Fructose 1,6-bisphosphate + H2O <=> D-Fructose 6-phosphate + Orthophosphate (R00762, EC 3.1.3.11). Catalysed by fructose-1,6-bisphosphatase I: fbp (127006734).
- L-2-Aminoadipate <=> 2-Oxoadipate. L-2-Aminoadipate + 2-Oxoglutarate <=> 2-Oxoadipate + L-Glutamate (R01939, EC 2.6.1.39). Catalysed by kynurenine/2-aminoadipate aminotransferase: 126985111, 127001943, 127002270, 127007255.
- 2-Oxoadipate <=> Glutaryl-CoA. 2-Oxoadipate + CoA + NAD+ <=> Glutaryl-CoA + CO2 + NADH + H+ (R01933, EC 1.2.1.-). Catalysed by dihydrolipoyl dehydrogenase: 126990517, 126997310; 2-oxoglutarate dehydrogenase E2 component (dihydrolipoamide succinyltransferase): 126984228; 2-oxoadipate dehydrogenase E1 component: 126985020, 126992875.
- Glutaryl-CoA <=> Crotonoyl-CoA. Glutaryl-CoA + Electron-transferring flavoprotein <=> Crotonoyl-CoA + Reduced electron-transferring flavoprotein + CO2 (R02488, EC 1.3.8.6). Catalysed by glutaryl-CoA dehydrogenase: 127001218.
- L-2-Aminoadipate 6-semialdehyde <=> N6-(L-1,3-Dicarboxypropyl)-L-lysine. N6-(L-1,3-Dicarboxypropyl)-L-lysine + NAD+ + H2O <=> L-Glutamate + L-2-Aminoadipate 6-semialdehyde + NADH + H+ (R02313, EC 1.5.1.9). Catalysed by alpha-aminoadipic semialdehyde synthase: LKRSDH (126991216).
- N6-(L-1,3-Dicarboxypropyl)-L-lysine <=> L-Lysine. N6-(L-1,3-Dicarboxypropyl)-L-lysine + NADP+ + H2O <=> L-Lysine + 2-Oxoglutarate + NADPH + H+ (R00716, EC 1.5.1.8). Catalysed by alpha-aminoadipic semialdehyde synthase: LKRSDH.
- L-2-Aminoadipate <=> L-2-Aminoadipate 6-semialdehyde. L-2-Aminoadipate 6-semialdehyde + NAD+ + H2O <=> L-2-Aminoadipate + NADH + H+ (R03102, EC 1.2.1.31). Catalysed by aldehyde dehydrogenase family 7 member A1: Aldh7A1.
- L-2-Aminoadipate <=> L-2-Aminoadipate 6-semialdehyde. L-2-Aminoadipate 6-semialdehyde + NADP+ + H2O <=> L-2-Aminoadipate + NADPH + H+ (R03103, EC 1.2.1.31). Catalysed by aldehyde dehydrogenase family 7 member A1: Aldh7A1.
- Cephalosporin C <=> (7R)-7-(5-Carboxy-5-oxopentanoyl)aminocephalosporinate. Cephalosporin C + H2O + Oxygen <=> (7R)-7-(5-Carboxy-5-oxopentanoyl)aminocephalosporinate + Ammonia + Hydrogen peroxide (R07400, EC 1.4.3.3). Catalysed by D-amino-acid oxidase: 126991431.
- S-Adenosyl-L-methionine <=> S-Adenosylmethioninamine. S-Adenosyl-L-methionine + H+ <=> S-Adenosylmethioninamine + CO2 (R00178, EC 4.1.1.50). Catalysed by S-adenosylmethionine decarboxylase: SamDC (127002786).
- L-Arginine <=> L-Citrulline. 2 L-Arginine + 4 Oxygen + 3 NADPH + 3 H+ <=> 2 Nitric oxide + 2 L-Citrulline + 3 NADP+ + 4 H2O (R00557, EC 1.14.13.39). Catalysed by nitric-oxide synthase, brain: 126998963, Nos (127006615).
- Propanoyl-CoA <=> (S)-Methylmalonyl-CoA. ATP + Propanoyl-CoA + HCO3- <=> ADP + Orthophosphate + (S)-Methylmalonyl-CoA (R01859, EC 6.4.1.3). Catalysed by propionyl-CoA carboxylase alpha subunit: 127002885; propionyl-CoA carboxylase beta subunit: 127001707.
- Isocitrate <=> 2-Oxoglutarate. Isocitrate + NAD+ <=> 2-Oxoglutarate + CO2 + NADH + H+ (R00709, EC 1.1.1.41). Catalysed by isocitrate dehydrogenase (NAD+): Idh3a (126988227), Idh3b (127006099), 127010229.
- Isocitrate <=> Oxalosuccinate. Isocitrate + NADP+ <=> Oxalosuccinate + NADPH + H+ (R01899, EC 1.1.1.42). Catalysed by isocitrate dehydrogenase: Idh (126981590), 126986374.
- Oxalosuccinate <=> 2-Oxoglutarate. Oxalosuccinate <=> 2-Oxoglutarate + CO2 (R00268, EC 1.1.1.42). Catalysed by isocitrate dehydrogenase: Idh, 126986374.
- (S)-Malate <=> Fumarate. (S)-Malate <=> Fumarate + H2O (R01082, EC 4.2.1.2). Catalysed by fumarate hydratase, class II: 126996486.
- D-Glucose 1-phosphate <=> alpha-D-Glucose 6-phosphate (R00959, EC 5.4.2.2). Catalysed by phosphoglucomutase: Pgm1 (127010354); phosphoglucomutase / phosphopentomutase: Pgm2a (127005421).
- alpha-D-Glucose 6-phosphate <=> beta-D-Glucose 6-phosphate (R02739, EC 5.1.3.15, 5.3.1.9). Catalysed by glucose-6-phosphate 1-epimerase: 127006646; glucose-6-phosphate isomerase: 127003488, 127003507.
- beta-D-Glucose 6-phosphate <=> D-Glucono-1,5-lactone 6-phosphate. beta-D-Glucose 6-phosphate + NADP+ <=> D-Glucono-1,5-lactone 6-phosphate + NADPH + H+ (R02736, EC 1.1.1.363, 1.1.1.49). Catalysed by glucose-6-phosphate 1-dehydrogenase: Zw (126985210).
- D-Glucono-1,5-lactone 6-phosphate <=> 6-Phospho-D-gluconate. D-Glucono-1,5-lactone 6-phosphate + H2O <=> 6-Phospho-D-gluconate (R02035, EC 3.1.1.31). Catalysed by 6-phosphogluconolactonase: 126980336.
- 6-Phospho-D-gluconate <=> D-Ribulose 5-phosphate. 6-Phospho-D-gluconate + NADP+ <=> D-Ribulose 5-phosphate + CO2 + NADPH + H+ (R01528, EC 1.1.1.44). Catalysed by 6-phosphogluconate dehydrogenase: Pgd (127008402).
- 6-Phospho-D-gluconate <=> D-Ribulose 5-phosphate. 6-Phospho-D-gluconate + NAD+ <=> D-Ribulose 5-phosphate + CO2 + NADH + H+ (R10221, EC 1.1.1.343). Catalysed by 6-phosphogluconate dehydrogenase: Pgd.
- beta-D-Glucose 6-phosphate <=> D-Glucono-1,5-lactone 6-phosphate. beta-D-Glucose 6-phosphate + NAD+ <=> D-Glucono-1,5-lactone 6-phosphate + NADH + H+ (R10907, EC 1.1.1.363). Catalysed by glucose-6-phosphate 1-dehydrogenase: Zw.
- alpha-D-Glucose 6-phosphate <=> beta-D-Fructose 6-phosphate (R02740, EC 5.3.1.9). Catalysed by glucose-6-phosphate isomerase: 127003488, 127003507.
- alpha-D-Glucose 6-phosphate <=> D-Fructose 6-phosphate (R13199, EC 5.3.1.9). Catalysed by glucose-6-phosphate isomerase: 127003488, 127003507.
- D-Glucose 1-phosphate <=> D-Glucose 6-phosphate (R08639, EC 5.4.2.2). Catalysed by phosphoglucomutase: Pgm1.
- D-Glucose 6-phosphate <=> D-Glucose. ATP + D-Glucose <=> ADP + D-Glucose 6-phosphate (R00299, EC 2.7.1.1). Catalysed by hexokinase: 126989172, 127001176, Hex-A (127005909).
- D-Glucono-1,5-lactone <=> D-Gluconic acid. D-Glucono-1,5-lactone + H2O <=> D-Gluconic acid (R01519, EC 3.1.1.17). Catalysed by gluconolactonase: 126987125.
- D-Glucose 6-phosphate <=> D-Glucose. D-Glucose 6-phosphate + H2O <=> D-Glucose + Orthophosphate (R00303, EC 3.1.3.9). Catalysed by glucose-6-phosphatase: G6P (126999767).
- D-Glucose 6-phosphate <=> D-Fructose 6-phosphate (R00771, EC 5.3.1.9). Catalysed by glucose-6-phosphate isomerase: 127003488, 127003507.
- D-Glucose 6-phosphate <=> 1D-myo-Inositol 3-phosphate (R07324, EC 5.5.1.4). Catalysed by myo-inositol-1-phosphate synthase: Inos (126982211).
- 1D-myo-Inositol 3-phosphate <=> myo-Inositol. 1D-myo-Inositol 3-phosphate + H2O <=> myo-Inositol + Orthophosphate (R01187, EC 3.1.3.25). Catalysed by myo-inositol-1(or 4)-monophosphatase: 126987126.
- Starch <=> D-Glucose 1-phosphate. Starch + Orthophosphate <=> Amylose + D-Glucose 1-phosphate (R02111, EC 2.4.1.1). Catalysed by glycogen phosphorylase: 127005372; glycogen debranching enzyme: 126986889.
- Starch <=> Maltose + Dextrin. Starch <=> Dextrin + Maltose (R02112, EC 3.2.1.1). Catalysed by alpha-amylase: 126998610, 126999529, 127010032.
- Maltodextrin <=> Maltose. Maltodextrin + H2O <=> Maltose (R11262, EC 3.2.1.1). Catalysed by alpha-amylase: 126998610, 126999529, 127010032.
- alpha,alpha-Trehalose <=> D-Glucose. alpha,alpha-Trehalose + H2O <=> 2 D-Glucose (R00010, EC 3.2.1.28). Catalysed by alpha,alpha-trehalase: 126987726, 127010281.
- Succinate <=> Succinyl-CoA. GTP + Succinate + CoA <=> GDP + Orthophosphate + Succinyl-CoA (R00432, EC 6.2.1.4). Catalysed by succinyl-CoA synthetase alpha subunit: Scsalpha1 (126998615); succinyl-CoA synthetase beta subunit: ScsbetaG (126985213), 126990340, 127003717.
- Succinate <=> Succinyl-CoA. ITP + Succinate + CoA <=> IDP + Orthophosphate + Succinyl-CoA (R00727, EC 6.2.1.4). Catalysed by succinyl-CoA synthetase alpha subunit: Scsalpha1; succinyl-CoA synthetase beta subunit: ScsbetaG, 126990340, 127003717.
- Succinate <=> Fumarate. Quinone + Succinate <=> Hydroquinone + Fumarate (R02164, EC 1.3.5.1). Catalysed by succinate dehydrogenase (ubiquinone) flavoprotein subunit: SdhA (126981830); succinate dehydrogenase (ubiquinone) iron-sulfur subunit: SdhB (126981719); succinate dehydrogenase (ubiquinone) cytochrome b560 subunit: 127010413; succinate dehydrogenase (ubiquinone) membrane anchor subunit: SdhD (127000860).
- L-Threonine <=> Glycine. L-Threonine <=> Glycine + Acetaldehyde (R00751, EC 4.1.2.48). Catalysed by threonine aldolase: 126987843, 126994317, 127006804.
- L-Threonine <=> 2-Oxobutanoate. L-Threonine <=> 2-Oxobutanoate + Ammonia (R00996, EC 4.3.1.19). Catalysed by L-serine/L-threonine ammonia-lyase: 127004072.
- Fe-coproporphyrin III <=> Coproporphyrin III. Fe-coproporphyrin III + 2 H+ <=> Coproporphyrin III + Fe2+ (R11329, EC 4.99.1.9). Catalysed by protoporphyrin/coproporphyrin ferrochelatase: FeCH.
- Aminofructose 6-phosphate <=> Iminoerythrose 4-phosphate. Aminofructose 6-phosphate + D-Ribose 5-phosphate <=> Iminoerythrose 4-phosphate + Sedoheptulose 7-phosphate (R06590, EC 2.2.1.1). Catalysed by transketolase: 126986717.
- AMP <=> ADP. ADP + H2O <=> AMP + Orthophosphate (R00122, EC 3.6.1.5). Catalysed by apyrase: 126987749.
- AMP <=> ADP. ATP + AMP <=> 2 ADP (R00127, EC 2.7.4.3). Catalysed by adenylate kinase: Ak2 (126998020), Ak1 (127005428); adenylate kinase: Ak6 (127003011).
- AMP <=> IMP. AMP + H2O <=> IMP + Ammonia (R00181, EC 3.5.4.6). Catalysed by AMP deaminase: 127010379.
- IMP <=> 1-(5'-Phosphoribosyl)-5-formamido-4-imidazolecarboxamide. IMP + H2O <=> 1-(5'-Phosphoribosyl)-5-formamido-4-imidazolecarboxamide (R01127, EC 3.5.4.10). Catalysed by phosphoribosylaminoimidazolecarboxamide formyltransferase / IMP cyclohydrolase: 126999424.
- IMP <=> Xanthosine 5'-phosphate. IMP + NAD+ + H2O <=> Xanthosine 5'-phosphate + NADH + H+ (R01130, EC 1.1.1.205). Catalysed by IMP dehydrogenase: ras (126983183).
- Xanthosine 5'-phosphate <=> Xanthine. Xanthosine 5'-phosphate + Diphosphate <=> Xanthine + 5-Phospho-alpha-D-ribose 1-diphosphate (R02142, EC 2.4.2.8). Catalysed by hypoxanthine phosphoribosyltransferase: 126996892.
- Xanthosine 5'-phosphate <=> Xanthosine. Xanthosine 5'-phosphate + H2O <=> Xanthosine + Orthophosphate (R02719, EC 3.1.3.5). Catalysed by 5'-nucleotidase: 126992407, 127007274, Nt5b (127009374); 5'-nucleotidase: 127007236, 127007238.
- Xanthosine <=> Xanthine. Xanthosine + Orthophosphate <=> Xanthine + alpha-D-Ribose 1-phosphate (R02297, EC 2.4.2.1). Catalysed by purine-nucleoside phosphorylase: 126996011.
- AMP <=> ADP. Nucleoside triphosphate + AMP <=> NDP + ADP (R00333, EC 2.7.4.10). Catalysed by nucleoside-triphosphate--adenylate kinase: Ak3 (127006639).
- L-Asparagine <=> L-Aspartate. L-Asparagine + H2O <=> L-Aspartate + Ammonia (R00485, EC 3.5.1.1). Catalysed by L-asparaginase / beta-aspartyl-peptidase: 127004439.
- Sulfate <=> Adenylyl sulfate. ATP + Sulfate <=> Diphosphate + Adenylyl sulfate (R00529, EC 2.7.7.4). Catalysed by 3'-phosphoadenosine 5'-phosphosulfate synthase: Papss (126984639).
- N-Acetylornithine <=> L-Ornithine. N-Acetylornithine + H2O <=> Acetate + L-Ornithine (R00669, EC 3.5.1.14). Catalysed by aminoacylase: 126983771, 126985009, 126992876.
- (S)-Lactate <=> Pyruvate. (S)-Lactate + NAD+ <=> Pyruvate + NADH + H+ (R00703, EC 1.1.1.27). Catalysed by L-lactate dehydrogenase: 126981270.
- Ethanol <=> Acetaldehyde. Ethanol + NAD+ <=> Acetaldehyde + NADH + H+ (R00754, EC 1.1.1.1). Catalysed by S-(hydroxymethyl)glutathione dehydrogenase / alcohol dehydrogenase: Fdh (126998655).
- 5-Phosphoribosylamine <=> 5-Phospho-alpha-D-ribose 1-diphosphate. 5-Phosphoribosylamine + Diphosphate + L-Glutamate <=> L-Glutamine + 5-Phospho-alpha-D-ribose 1-diphosphate + H2O (R01072, EC 2.4.2.14). Catalysed by amidophosphoribosyltransferase: 126999929.
- L-Leucine <=> 4-Methyl-2-oxopentanoate. L-Leucine + 2-Oxoglutarate <=> 4-Methyl-2-oxopentanoate + L-Glutamate (R01090, EC 2.6.1.42). Catalysed by branched-chain amino acid aminotransferase: Bcat.
- Butanoyl-CoA <=> Crotonoyl-CoA. Butanoyl-CoA + FAD <=> FADH2 + Crotonoyl-CoA (R01175, EC 1.3.3.6, 1.3.8.1, 1.3.8.7). Catalysed by acyl-CoA oxidase: ACOX1, 126985850, 126996750, 127008563, 127008655; butyryl-CoA dehydrogenase: Arc42 (127000257); acyl-CoA dehydrogenase: Mcad (126984036); short-chain 2-methylacyl-CoA dehydrogenase: 127003558.
- alpha-D-Glucose <=> beta-D-Glucose (R01602, EC 5.1.3.3). Catalysed by aldose 1-epimerase: 126987881.
- beta-D-Glucose <=> beta-D-Glucose 6-phosphate. ATP + beta-D-Glucose <=> ADP + beta-D-Glucose 6-phosphate (R01600, EC 2.7.1.1). Catalysed by hexokinase: 126989172, 127001176, Hex-A.
- beta-D-Glucose <=> beta-D-Glucose 6-phosphate. beta-D-Glucose + ADP <=> beta-D-Glucose 6-phosphate + AMP (R09086, EC 2.7.1.147). Catalysed by ADP-dependent glucokinase: 126984660.
- alpha-D-Glucose <=> alpha-D-Glucose 6-phosphate. ATP + alpha-D-Glucose <=> ADP + alpha-D-Glucose 6-phosphate (R01786, EC 2.7.1.1). Catalysed by hexokinase: 126989172, 127001176, Hex-A.
- (S)-3-Hydroxybutanoyl-CoA <=> Acetoacetyl-CoA. (S)-3-Hydroxybutanoyl-CoA + NAD+ <=> Acetoacetyl-CoA + NADH + H+ (R01975, EC 1.1.1.35). Catalysed by 3-hydroxyacyl-CoA dehydrogenase: 127000287.
- 2-Hexaprenyl-3-methyl-5-hydroxy-6-methoxy-1,4-benzoquinone <=> Ubiquinone-6. 2-Hexaprenyl-3-methyl-5-hydroxy-6-methoxy-1,4-benzoquinone + S-Adenosyl-L-methionine <=> Ubiquinone-6 + S-Adenosyl-L-homocysteine (R02175, EC 2.1.1.64). Catalysed by polyprenyldihydroxybenzoate methyltransferase / 3-demethylubiquinol 3-O-methyltransferase: 126999723.
- Bilirubin <=> Bilirubin beta-diglucuronide. 2 UDP-glucuronate + Bilirubin <=> 2 UDP + Bilirubin beta-diglucuronide (R02389, EC 2.4.1.17). Catalysed by glucuronosyltransferase: 126984013, 126984892, 126984893, 126990508, 126997181, 127004982, 127005402.
- Bilirubin beta-diglucuronide <=> D-Urobilinogen. Bilirubin beta-diglucuronide + 2 H2O + 3 Reduced acceptor <=> D-Urobilinogen + 2 D-Glucuronate + 3 Acceptor (R04979, EC 3.2.1.31). Catalysed by beta-glucuronidase: 126985750.
- Long-chain acyl-CoA <=> Long-chain fatty acid. Long-chain acyl-CoA + H2O <=> Long-chain fatty acid + CoA (R09450, EC 3.1.2.2). Catalysed by acyl-coenzyme A thioesterase 1/2/4: 126981741, 126988369, 126998796, 126999410, 126999411, 127001642.
- Long-chain acyl-CoA <=> Long-chain alcohol. Long-chain acyl-CoA + 2 NADPH + 2 H+ <=> Long-chain alcohol + 2 NADP+ + CoA (R10104, EC 1.2.1.84). Catalysed by alcohol-forming fatty acyl-CoA reductase: 126981884, 126981889.
- (S)-3-Hydroxybutanoyl-CoA <=> Crotonoyl-CoA. (S)-3-Hydroxybutanoyl-CoA <=> Crotonoyl-CoA + H2O (R03026, EC 4.2.1.17). Catalysed by enoyl-CoA hydratase: Echs1 (127004608); enoyl-CoA hydratase / long-chain 3-hydroxyacyl-CoA dehydrogenase: Mtpalpha (126988525).
- (S)-2-Methylbutanoyl-CoA <=> 2-Methylbut-2-enoyl-CoA. (S)-2-Methylbutanoyl-CoA + Acceptor <=> 2-Methylbut-2-enoyl-CoA + Reduced acceptor (R03172, EC 1.3.8.1, 1.3.8.5, 1.3.8.7). Catalysed by butyryl-CoA dehydrogenase: Arc42; acyl-CoA dehydrogenase: Mcad; short-chain 2-methylacyl-CoA dehydrogenase: 127003558.
- Links (S)-2-Methylbutanoyl-CoA and CoA. (S)-2-Methylbutanoyl-CoA + Enzyme N6-(dihydrolipoyl)lysine <=> CoA + [Dihydrolipoyllysine-residue (2-methylpropanoyl)transferase] S-(2-methylbutanoyl)dihydrolipoyllysine (R03174, EC 2.3.1.168). Catalysed by 2-oxoisovalerate dehydrogenase E2 component (dihydrolipoyl transacylase): Dbct (126981736).
- 5-Phosphoribosylamine <=> 5'-Phosphoribosylglycinamide. ATP + 5-Phosphoribosylamine + Glycine <=> ADP + Orthophosphate + 5'-Phosphoribosylglycinamide (R04144, EC 6.3.4.13). Catalysed by phosphoribosylamine--glycine ligase / phosphoribosylglycinamide formyltransferase / phosphoribosylformylglycinamidine cyclo-ligase: Gart (126985235).
- 5'-Phosphoribosylglycinamide <=> 5'-Phosphoribosyl-N-formylglycinamide. 10-Formyltetrahydrofolate + 5'-Phosphoribosylglycinamide <=> Tetrahydrofolate + 5'-Phosphoribosyl-N-formylglycinamide (R04325, EC 2.1.2.2). Catalysed by phosphoribosylamine--glycine ligase / phosphoribosylglycinamide formyltransferase / phosphoribosylformylglycinamidine cyclo-ligase: Gart.
- 5'-Phosphoribosyl-N-formylglycinamide <=> 2-(Formamido)-N1-(5'-phosphoribosyl)acetamidine. ATP + 5'-Phosphoribosyl-N-formylglycinamide + L-Glutamine + H2O <=> ADP + Orthophosphate + 2-(Formamido)-N1-(5'-phosphoribosyl)acetamidine + L-Glutamate (R04463, EC 6.3.5.3). Catalysed by phosphoribosylformylglycinamidine synthase: Pfas (126995248).
- 2-(Formamido)-N1-(5'-phosphoribosyl)acetamidine <=> Aminoimidazole ribotide. ATP + 2-(Formamido)-N1-(5'-phosphoribosyl)acetamidine <=> ADP + Orthophosphate + Aminoimidazole ribotide (R04208, EC 6.3.3.1). Catalysed by phosphoribosylamine--glycine ligase / phosphoribosylglycinamide formyltransferase / phosphoribosylformylglycinamidine cyclo-ligase: Gart.
- 1-(5-Phospho-D-ribosyl)-5-amino-4-imidazolecarboxylate <=> Aminoimidazole ribotide. 1-(5-Phospho-D-ribosyl)-5-amino-4-imidazolecarboxylate <=> Aminoimidazole ribotide + CO2 (R04209, EC 4.1.1.21). Catalysed by phosphoribosylaminoimidazole carboxylase / phosphoribosylaminoimidazole-succinocarboxamide synthase: Paics (126999937).
- 1-(5-Phospho-D-ribosyl)-5-amino-4-imidazolecarboxylate <=> 1-(5'-Phosphoribosyl)-5-amino-4-(N-succinocarboxamide)-imidazole. ATP + 1-(5-Phospho-D-ribosyl)-5-amino-4-imidazolecarboxylate + L-Aspartate <=> ADP + Orthophosphate + 1-(5'-Phosphoribosyl)-5-amino-4-(N-succinocarboxamide)-imidazole (R04591, EC 6.3.2.6). Catalysed by phosphoribosylaminoimidazole carboxylase / phosphoribosylaminoimidazole-succinocarboxamide synthase: Paics.
- 1-(5'-Phosphoribosyl)-5-amino-4-(N-succinocarboxamide)-imidazole <=> 1-(5'-Phosphoribosyl)-5-amino-4-imidazolecarboxamide. 1-(5'-Phosphoribosyl)-5-amino-4-(N-succinocarboxamide)-imidazole <=> Fumarate + 1-(5'-Phosphoribosyl)-5-amino-4-imidazolecarboxamide (R04559, EC 4.3.2.2). Catalysed by adenylosuccinate lyase: Adsl (126999779).
- 1-(5'-Phosphoribosyl)-5-amino-4-imidazolecarboxamide <=> 1-(5'-Phosphoribosyl)-5-formamido-4-imidazolecarboxamide. 10-Formyltetrahydrofolate + 1-(5'-Phosphoribosyl)-5-amino-4-imidazolecarboxamide <=> Tetrahydrofolate + 1-(5'-Phosphoribosyl)-5-formamido-4-imidazolecarboxamide (R04560, EC 2.1.2.3). Catalysed by phosphoribosylaminoimidazolecarboxamide formyltransferase / IMP cyclohydrolase: 126999424.
- (2S,3S)-3-Hydroxy-2-methylbutanoyl-CoA <=> 2-Methylacetoacetyl-CoA. (2S,3S)-3-Hydroxy-2-methylbutanoyl-CoA + NAD+ <=> 2-Methylacetoacetyl-CoA + NADH + H+ (R04203, EC 1.1.1.178, 1.1.1.35). Catalysed by 3-hydroxyacyl-CoA dehydrogenase: 127000287; 3-hydroxyacyl-CoA dehydrogenase / 3-hydroxy-2-methylbutyryl-CoA dehydrogenase: scu (126988545).
- (2S,3S)-3-Hydroxy-2-methylbutanoyl-CoA <=> 2-Methylbut-2-enoyl-CoA. (2S,3S)-3-Hydroxy-2-methylbutanoyl-CoA <=> 2-Methylbut-2-enoyl-CoA + H2O (R04204, EC 4.2.1.17). Catalysed by enoyl-CoA hydratase: Echs1; enoyl-CoA hydratase / long-chain 3-hydroxyacyl-CoA dehydrogenase: Mtpalpha.
- Chlorophyllide <=> Chlorophyll a. Chlorophyll a + H2O <=> Chlorophyllide + Phytol (R05618, EC 3.1.1.14). Catalysed by chlorophyllase: 126994043, 126995275.
- Chlorophyllide b <=> Chlorophyll b. Chlorophyll b + H2O <=> Chlorophyllide b + Phytol (R09068, EC 3.1.1.14). Catalysed by chlorophyllase: 126994043, 126995275.
- Lathosterol <=> 7-Dehydrocholesterol. Lathosterol + 2 Ferrocytochrome b5 + Oxygen + 2 H+ <=> 7-Dehydrocholesterol + 2 Ferricytochrome b5 + 2 H2O (R07215, EC 1.14.19.20). Catalysed by Delta7-sterol 5-desaturase: 127008729.
- 1,7-Dimethylxanthine <=> 1,7-Dimethyluric acid. 1,7-Dimethylxanthine + Oxygen + H2O <=> 1,7-Dimethyluric acid + Hydrogen peroxide (R07977, EC 1.17.3.2). Catalysed by xanthine dehydrogenase/oxidase: 126980375, 126984540, 126993215, 127001981.
- alpha-D-Glucose <=> alpha-D-Glucose 6-phosphate. alpha-D-Glucose + ADP <=> alpha-D-Glucose 6-phosphate + AMP (R09085, EC 2.7.1.147). Catalysed by ADP-dependent glucokinase: 126984660.
- Very-long-chain (3R)-3-hydroxyacyl-CoA <=> Very-long-chain 3-oxoacyl-CoA. Very-long-chain (3R)-3-hydroxyacyl-CoA + NADP+ <=> Very-long-chain 3-oxoacyl-CoA + NADPH + H+ (R10826, EC 1.1.1.330). Catalysed by 17beta-estradiol 17-dehydrogenase / very-long-chain 3-oxoacyl-CoA reductase: 126993676.
- Very-long-chain (3R)-3-hydroxyacyl-CoA <=> Very-long-chain trans-2,3-dehydroacyl-CoA. Very-long-chain (3R)-3-hydroxyacyl-CoA <=> Very-long-chain trans-2,3-dehydroacyl-CoA + H2O (R10827, EC 4.2.1.134). Catalysed by very-long-chain (3R)-3-hydroxyacyl-CoA dehydratase: Hacd1 (126996488), Hacd2 (127007066).
- Very-long-chain trans-2,3-dehydroacyl-CoA <=> Very-long-chain acyl-CoA. Very-long-chain acyl-CoA + NADP+ <=> Very-long-chain trans-2,3-dehydroacyl-CoA + NADPH + H+ (R10828, EC 1.3.1.93). Catalysed by very-long-chain enoyl-CoA reductase: Sc2 (126987836).
- UDP-glucose <=> D-Glucose 1-phosphate. UDP-glucose + H2O <=> UMP + D-Glucose 1-phosphate (R00287, EC 3.6.1.9). Catalysed by ectonucleotide pyrophosphatase/phosphodiesterase family member 1/3: 126983621, 126995726, 126999664, 127005002, 127008394.
- UDP-glucose <=> D-Glucose 1-phosphate. UTP + D-Glucose 1-phosphate <=> Diphosphate + UDP-glucose (R00289, EC 2.7.7.9). Catalysed by UTP--glucose-1-phosphate uridylyltransferase: 126981733, UGP (127008622).
- UDP-glucose <=> Amylose. UDP-glucose + Amylose <=> UDP + Amylose (R00292, EC 2.4.1.11). Catalysed by glycogen synthase: GlyS (127004522); glycogenin: Gyg (126999771).
- D-Fructose <=> D-Fructose 6-phosphate. ATP + D-Fructose <=> ADP + D-Fructose 6-phosphate (R00760, EC 2.7.1.1). Catalysed by hexokinase: 126989172, 127001176, Hex-A.
- Sucrose <=> D-Fructose. Sucrose + H2O <=> D-Fructose + D-Glucose (R00801, EC 3.2.1.20). Catalysed by alpha-glucosidase: 126984231, 126986702, 126995838, 127000675, 127010371; maltase-glucoamylase: 126992249; lysosomal alpha-glucosidase: 126987889, 126994774, 127003620.
- UDP-glucose <=> alpha,alpha'-Trehalose 6-phosphate. UDP-glucose + alpha-D-Glucose 6-phosphate <=> UDP + alpha,alpha'-Trehalose 6-phosphate (R02737, EC 2.4.1.15). Catalysed by trehalose 6-phosphate synthase/phosphatase: Tps1 (126982678).
- alpha,alpha'-Trehalose 6-phosphate <=> alpha,alpha-Trehalose. alpha,alpha'-Trehalose 6-phosphate + H2O <=> alpha,alpha-Trehalose + Orthophosphate (R02778, EC 3.1.3.12). Catalysed by trehalose 6-phosphate synthase/phosphatase: Tps1.
- (S)-3-Methyl-2-oxopentanoic acid + Enzyme N6-(lipoyl)lysine <=> [Dihydrolipoyllysine-residue (2-methylpropanoyl)transferase] S-(2-methylbutanoyl)dihydrolipoyllysine + CO2 (R04225, EC 1.2.4.4). Catalysed by 2-oxoisovalerate dehydrogenase E1 component subunit alpha: BckdhA (126996422); 2-oxoisovalerate dehydrogenase E1 component subunit beta: BckdhB (126998148).
- Episterol + 2 Ferrocytochrome b5 + Oxygen + 2 H+ <=> 5,7,24(28)-Ergostatrienol + 2 Ferricytochrome b5 + 2 H2O (R07505). Catalysed by Delta7-sterol 5-desaturase: 127008729.
- Enzyme N6-(dihydrolipoyl)lysine + NAD+ <=> Enzyme N6-(lipoyl)lysine + NADH + H+ (R07618, EC 1.8.1.4). Catalysed by dihydrolipoyl dehydrogenase: 126990517, 126997310.

[Other genes on the map]
- 127003492: pyruvate dehydrogenase protein X component, mitochondrial-like [K13997]
- 127003512: pyruvate dehydrogenase protein X component, mitochondrial-like [K13997]
- 127002062: Golgi-resident adenosine 3',5'-bisphosphate 3'-phosphatase-like isoform X1 [K15759; EC 3.1.3.7]

[Modules complete in this genome]
- C10-C20 isoprenoid biosynthesis, non-plant eukaryotes (M00367)
- C5 isoprenoid biosynthesis, mevalonate pathway (M00095)
